ROS detoxification in Escherichia coli PA19
Subsystem of AGORA2 Escherichia coli PA19, a genome-scale metabolic model of Escherichia coli PA19, version 2.01. It holds 3 reactions and 8 genes.

reaction | equation | compartment | EC | gene rule | PMID
Superoxide Dismutase | 2 H+ + 2 superoxide → Hydrogen peroxide + O2 | cytosol | 1.15.1.1 | BB98_RS02310 or BB98_RS14345 or (BB98_RS14390 or BB98_RS18205) | -
hydrogen peroxide reductase (thioredoxin) | Hydrogen peroxide + Reduced thioredoxin → 2 H2O + Oxidized thioredoxin | cytosol | 1.11.1.7 | BB98_RS03230 | -
Hydrogen-Peroxide:Hydrogen-Peroxide Oxidoreductase Ec:1.11.1.6 | 2 Hydrogen peroxide → 2 H2O + O2 | cytosol | 1.11.1.6 | BB98_RS21980 or BB98_RS02115 or BB98_RS13965 | -

Genes: BB98_RS02310, BB98_RS14345, BB98_RS14390, BB98_RS18205, BB98_RS03230, BB98_RS21980, BB98_RS02115, BB98_RS13965